One subsystem of Lactobacillus crispatus FB077-07 (Tjmoutinho/Lactobacillus), a genome-scale metabolic model of Lactobacillus crispatus: 6 reactions and 4 genes.
The model file names no subsystems; reactions are grouped by the subsystem or pathway that their identifiers have in BiGG, VMH, KEGG or MetaCyc, so a group may be only a fragment of its pathway.

reaction | equation | compartment | EC | gene rule | PMID
D-erythrose 4-phosphate:NAD+ oxidoreductase | H2O + NAD + D-Erythrose4-phosphate -> NADH + 2 H+ + 4-Phosphoerythronate | cytosol | 1.2.1.72 | 883092_._3_._peg_._1123 | -
ATP:pyridoxal 5'-phosphotransferase | ATP + Pyridoxal <-> ADP + Pyridoxal phosphate + H+ | cytosol | 2.7.1.35 | 883092_._3_._peg_._1514 or 883092_._3_._peg_._1640 | -
O-Phospho-4-hydroxy-L-threonine phospho-lyase (adding water) | H2O + 4-(Phosphonooxy)-threonine -> Phosphate + 4-Hydroxy-L-threonine | cytosol | 4.2.3.1 | 883092_._3_._peg_._1642 | -
ATP:pyridoxine 5'-phosphotransferase | ATP + Pyridoxol <-> ADP + H+ + Pyridoxine phosphate | cytosol | 2.7.1.-, 2.7.1.35 | 883092_._3_._peg_._1514 or 883092_._3_._peg_._1640 | -
ATP:pyridoxal 5'-phosphotransferase | ATP + PM <-> ADP + H+ + Pyridoxamine phosphate | cytosol | 2.7.1.35 | 883092_._3_._peg_._1514 or 883092_._3_._peg_._1640 | -
Pyridoxal 5-phosphate synthase | L-Glutamine + Glyceraldehyde3-phosphate + D-Ribulose5-phosphate -> 3 H2O + Phosphate + Pyridoxal phosphate + L-Glutamate + H+ | cytosol | - | - | -

Subsystem: Vitamin B6 metabolism